Pathway: Tyrosine metabolism - Brevibacillus sp. WF146
KEGG pathway brew00350
Organism: Brevibacillus sp. WF146 (Prokaryotes > Bacteria > Bacilli > Brevibacillus)
Derived from the reference map by orthology, which does not show that the pathway is active here.
Only part of this genome's gene assignments is listed here.
Class: Metabolism > Amino acid metabolism

Reactions
- L-Tyrosine <=> 3-(4-Hydroxyphenyl)pyruvate. L-Tyrosine + 2-Oxoglutarate <=> 3-(4-Hydroxyphenyl)pyruvate + L-Glutamate (R00734, EC 2.6.1.9). Catalysed by histidinol-phosphate aminotransferase: hisC (A6764_12920).
